iCY1106_github_orig (zoey-rw/soil_microbe_GEMs): Metabolism of other amino acids:D-Arginine and D-ornithine metabolism
Organism: an organism or community that the file does not name
8 reactions and 2 genes.

reaction | equation | compartment | EC | gene rule | PMID
MAL0471: glutamate dehydrogenase [NAD(P)[c] +] | H2O + oxygen + D-Ornithine → hydrogen peroxide + ammonia + 5-Amino-2-oxopentanoic acid | cytoplasm | 1.4.3.3 | MA-055-204 | -
MAL0472: glutamate dehydrogenase [NAD(P)[c] +] | H2O + oxygen + D-Arginine → hydrogen peroxide + ammonia + 5-Guanidino-2-oxopentanoate | cytoplasm | 1.4.3.3 | MA-055-204 | -
MAL0473: glutamate dehydrogenase [NAD(P)[p] +] | H2O + oxygen + D-Arginine → hydrogen peroxide + ammonia + 5-Guanidino-2-oxopentanoate | peroxisome | 1.4.3.3 | MA-055-204 | -
MAL0474: glutamate dehydrogenase [NAD(P)[p] +] | H2O + oxygen + D-Ornithine → hydrogen peroxide + ammonia + 5-Amino-2-oxopentanoic acid | peroxisome | 1.4.3.3 | MA-055-204 | -
MAL0475: glutamate dehydrogenase [NAD(P)[e] +] | H2O + oxygen + D-Arginine → ammonia + hydrogen peroxide + 5-Guanidino-2-oxopentanoate | extracellular | 1.4.3.3 | MA-210-230 | -
MAL0476: glutamate dehydrogenase [NAD(P)[e] +] | H2O + oxygen + D-Ornithine → ammonia + hydrogen peroxide + 5-Amino-2-oxopentanoic acid | extracellular | 1.4.3.3 | MA-210-230 | -
MAL0477: glutamate dehydrogenase [NAD(P)[m] +] | H2O + oxygen + D-Arginine → hydrogen peroxide + ammonia + 5-Guanidino-2-oxopentanoate | mitochondrion | 1.4.3.3 | MA-055-204 | -
MAL0478: glutamate dehydrogenase [NAD(P)[m] +] | H2O + oxygen + D-Ornithine → hydrogen peroxide + ammonia + 5-Amino-2-oxopentanoic acid | mitochondrion | 1.4.3.3 | MA-055-204 | -